4,5-dichlorocatechol degradation in Serinicoccus marinus
Subsystem of Serinicoccus-marinus (paromita98/RECONSTRUCTION-OF-GENOME-SCALE-METABOLIC-MODEL), a genome-scale metabolic model of Serinicoccus marinus. It holds 3 reactions and 4 genes.

- H+ + NADH + Maleylacetate → NAD + 3-Oxoadipate in the cytosol. 3-oxoadipate:NAD+ oxidoreductase (EC 1.3.1.32), encoded by NZ_CP043808_1_1169361_1170830 or NZ_CP043808_1_118565_117198 or NZ_CP043808_1_1233613_1234986 or NZ_CP043808_1_1243233_1244681.
- H+ + NADPH + Maleylacetate → NADP + 3-Oxoadipate in the cytosol. 3-oxoadipate:NADP+ oxidoreductase (EC 1.3.1.32), encoded by NZ_CP043808_1_1169361_1170830 or NZ_CP043808_1_118565_117198 or NZ_CP043808_1_1233613_1234986 or NZ_CP043808_1_1243233_1244681.
- H+ + NADH + 5-Methylmaleylacetate → NAD + 2-Methyl-3-oxoadipate in the cytosol. maleylacetate reductase (EC 1.3.1.32), encoded by NZ_CP043808_1_1169361_1170830 or NZ_CP043808_1_118565_117198 or NZ_CP043808_1_1233613_1234986 or NZ_CP043808_1_1243233_1244681.